Cardiolipin Biosynthesis CL(18:1(9Z)/12:0/18:1(9Z)/12:0) (SMP0673938)

Organism: Pseudomonas aeruginosa (strain PA7)
Category: Metabolite Pathway / Metabolic
Propagated by homology from SMP0631044

Description
Phospholipids are membrane components in E. coli. The major phospholipids of E. coli are phosphatidylethanolamine, phosphatidylglycerol, and cardiolipin. All phospholipids contain sn-glycerol-3-phosphate esterified with fatty acids at the sn-1 and sn-2 positions. The reaction starts from a glycerone phosphate (dihydroxyacetone phosphate) produced in glycolysis. The glycerone phosphate is transformed into an sn-glycerol 3-phosphate (glycerol 3 phosphate) by NADPH-driven glycerol-3-phosphate dehydrogenase. sn-Glycerol 3-phosphate is transformed to a 1-acyl-sn-glycerol 3-phosphate (lysophosphatidic acid). This can be achieved by an sn-glycerol-3-phosphate acyltransferase that interacts either with a long-chain acyl-CoA or with an acyl-[acp]. The 1-acyl-sn-glycerol 3-phosphate is transformed into a 1,2-diacyl-sn-glycerol 3-phosphate (phosphatidic acid) through a 1-acylglycerol-3-phosphate O-acyltransferase. This compound is then converted into a CPD-diacylglycerol through a CTP phosphatidate cytididyltransferase. CPD-diacylglycerol can be transformed either into an L-1-phosphatidylserine or an L-1-phosphatidylglycerol-phosphate through a phosphatidylserine synthase or a phosphatidylglycerophosphate synthase, respectively. The L-1-phosphatidylserine transforms into L-1-phosphatidylethanolamine through a phosphatidylserine decarboxylase. On the other hand, L-1-phosphatidylglycerol-phosphate gets transformed into an L-1-phosphatidyl-glycerol through a phosphatidylglycerophosphatase. These 2 products combine to produce a cardiolipin and an ethanolamine. The L-1 phosphatidyl-glycerol can also interact with cardiolipin synthase resulting in a glycerol and a cardiolipin.